Organism: Escherichia coli SE15
Category: Metabolite Pathway / Metabolic
Propagated by homology from SMP0290493

Summary
The salAR operon in Acinetobacter sp. strain ADP1 is a sophisticated regulatory unit that plays a crucial role in the catabolism of salicylate, a compound that can originate from sources such as ethyl salicylate. When the concentration of salicylate in the environment reaches a high level, it acts as an inducer for the regulatory protein SalR. Upon its activation, SalR binds to the promoter region of the salAR operon, initiating the transcription of its genes. This process primarily enhances the expression of salA, which encodes salicylate hydroxylase. This enzyme catalyzes the conversion of salicylate into catechol, an important metabolic intermediate. Once produced, catechol is further processed by the catBCIJFD operon, which is integral to the subsequent degradation pathway. This operon facilitates the transformation of catechol into 3-Oxoadipate , which is then broken down into succinate. Succinate is a pivotal component that enters the tricarboxylic acid (TCA) cycle, thereby contributing to the organism’s energy production. Through this metabolic route, Acinetobacter sp. strain ADP1 not only efficiently utilizes salicylate and its derivatives as carbon sources but also integrates the breakdown products into its broader energy-generating pathways. This seamless transition from salicylate to catechol and subsequently to succinate underscores the intricacy and efficiency of metabolic regulation in responses to environmental cues, illustrating the organism's ability to adapt to diverse substrates and optimize its energy yield.

Pathway: Catabolism of salicylate esters (SalAR Operon activation) (SMP0537900)